One subsystem of AGORA2 Escherichia coli KTE148, a genome-scale metabolic model of Escherichia coli KTE148, version 2.01: 36 reactions and 45 genes.

1. 2-Aryl-2-methylmalonate carboxy-lyase
   2-Aryl-2-methylmalonate + H+ ⇌ 2-Arylpropionate + CO2  (cytosol)
   Genes: WP_001283510.1 or WK7_RS11845

2. alcophosphamide:NAD+ oxidoreductase
   Aldophosphamide + H+ + NADH ⇌ Alcophosphamide + NAD+  (cytosol)
   Genes: WK7_RS05915 or WK7_RS02105 or WP_000645210.1 or WK7_RS22370 or WP_001058819.1 or WP_000646085.1 or WP_000234742.1 or WK7_RS16635 or WK7_RS20800 or WK7_RS17835 or WP_000061766.1

3. 2-carboxybenzaldehyde dehydrogenase
   H2O + NAD+ + o-Formylbenzoic acid ⇌ 2 H+ + NADH + Phthalate  (cytosol)
   Genes: WP_001289165.1 or WP_000799949.1 or WK7_RS06750

4. Cyclohexylamine:oxygen oxidoreductase (deaminating)
   Cyclohexylamine + H2O + O2 → Cyclohexanone + Hydrogen peroxide + Ammonium  (cytosol)
   Genes: WP_001094476.1 or WK7_RS10965

5. (1-Hydroxycyclohexan-1-yl)acetyl-CoA cyclohexanone-lyase
   (1-Hydroxycyclohexan-1-yl)acetyl-CoA ⇌ Acetyl-CoA + Cyclohexanone + H+  (cytosol)
   Genes: WK7_RS22270 or WP_001013509.1

6. cyclic-imide amidohydrolase (decyclicizing)
   H2O + 2,5-Pyrroledione ⇌ H+ + Maleamate  (cytosol)
   Genes: WP_001546093.1

7. cis-3-Chloro-2-propene-1-ol:NAD+ oxidoreductase
   cis-3-Chloro-2-propene-1-ol + NAD+ ⇌ cis-3-Chloroallyl aldehyde + H+ + NADH  (cytosol)
   Genes: WK7_RS22370 or WP_001058819.1 or WK7_RS02105 or WP_000645210.1 or WK7_RS05915 or WK7_RS20800 or WK7_RS17835 or WP_000061766.1 or WP_000646085.1 or WP_000234742.1 or WK7_RS16635

8. Cephalosporin-C acetylhdrolase
   Cephalosporin C + H2O ⇌ Acetate + Deacetylcephalosporin C + H+  (cytosol)
   Genes: WP_001296602.1

9. Malonyl-CoA:3,4-dichloroaniline N-malonyltransferase
   3,4-Dichloroaniline + Malonyl-CoA ⇌ N-(3,4-Dichlorophenyl)-malonamate + CoA  (cytosol)
   Genes: WK7_RS16700 or WP_000187880.1

10. Dichloromethane chloride-lyase (chloride-hydrolysing)
   Dichloromethane + H2O ⇌ 2 Hydrochloric Acid + formaldehyde  (cytosol)
   Genes: WK7_RS08545 or WP_000281682.1 or WK7_RS04850

11. formaldehyde:NAD+ oxidoreductase (mycothiol-formylating)
   formaldehyde + Mycothiol + NAD+ ⇌ H+ + NADH + S-Formylmycothiol  (cytosol)
   Genes: WK7_RS06750 or WP_000799949.1 or WP_001289165.1

12. 5,6-dihydro-5-fluorouracil amidohydrolase
   5,6-Dihydro-5-fluorouracil + H2O ⇌ alpha-Fluoro-beta-ureidopropionic acid + H+  (cytosol)
   Genes: WK7_RS02755 or WK7_RS23975

13. 5-deoxy-5-fluorocytidine aminohydrolase
   5-Deoxy-5-fluorocytidine + H2O + H+ ⇌ 5-Deoxy-5-fluorouridine + Ammonium  (cytosol)
   Genes: WK7_RS21440

14. N-Formimino-L-aspartate iminohydrolase
   H2O + N-Formimino-L-aspartate ⇌ N-Formyl-L-aspartate + Ammonium  (cytosol)
   Genes: WK7_RS21510

15. ATP:5-fluorodeoxyuridine 5-phosphotransferase
   5-Fluorodeoxyuridine + ATP ⇌ 5-Fluorodeoxyuridine monophosphate + ADP  (cytosol)
   Genes: WP_001173651.1

16. ATP:5-fluorouridine 5-phosphotransferase
   5-Fluorouridine + ATP ⇌ 5-Fluorouridine monophosphate + ADP  (cytosol)
   Genes: WK7_RS10045 or WP_000808363.1

17. 5-fluorouridine monophosphate:diphosphate phospho-alpha-D-ribosyl-transferase
   5-Fluorouracil + H+ + 5-Phospho-alpha-D-ribose 1-diphosphate ⇌ 5-Fluorouridine monophosphate + Diphosphate  (cytosol)
   Genes: WP_000334229.1 or WK7_RS12125

18. ATP:guanidinoethyyl-methyl-phosphate phosphotransferase
   ATP + Guanidinoethyl methyl phosphate ⇌ ADP + H+ + N-Phosphoguanidinoethyl methyl phosphate  (cytosol)
   Genes: WP_001296288.1 or WK7_RS11320

19. 4-Hydroxybenzoylformate carboxy-lyase
   4-Hydroxybenzoylformate + H+ ⇌ 4-Hydroxybenzaldehyde (iJN746) + CO2  (cytosol)
   Genes: WK7_RS0124885

20. Trichloroethanol:NAD+ Oxidoreductase, EC 1.1.1.1
   Chloral Hydrate + H+ + NADH → Trichloroethanol + H2O + NAD+  (cytosol)
   Genes: WK7_RS17835 or WP_000061766.1 or WK7_RS20800 or WK7_RS16635 or WP_000234742.1 or WP_000646085.1 or WP_000645210.1 or WK7_RS02105 or WP_001058819.1 or WK7_RS22370 or WK7_RS05915

21. 4-Hydroxymethylsalicylaldehyde: NAD+ Oxidoreductase
   2-Hydroxy-4-hydroxymethyl-benzaldehyde + H2O + NAD+ ⇌ 4-Hydroxymethylsalicylate + 2 H+ + NADH  (cytosol)
   Genes: WK7_RS06750 or WP_000799949.1 or WP_001289165.1

22. 1-Hydroxy-2-naphthaldehyde: NAD+ Oxidoreductase
   1-Hydroxy-2-naphthaldehyde + H2O + NAD+ ⇌ 1-Hydroxy-2-naphthoate + 2 H+ + NADH  (cytosol)
   Genes: WK7_RS06750 or WP_001289165.1 or WP_000799949.1

23. 2-hydroxy-6-oxocyclohexane-1-carbonyl-CoA hydrolase (decyclizing)
   6-Oxo-2-hydroxycyclohexane-1-carboxyl-CoA + H2O ⇌ 3-Hydroxypimelyl-CoA + H+  (cytosol)
   Genes: WK7_RS22255 or WK7_RS12890

24. 4-hydroxy-5-phenyltetrahydro-1,3-oxazin-2-one:NAD+ oxidoreductase
   4-Hydroxy-5-phenyltetrahydro-1,3-oxazin-2-one + NAD+ ⇌ 5-Phenyl-1,3-oxazinane-2,4-dione + H+ + NADH  (cytosol)
   Genes: WP_001058819.1 or WK7_RS22370 or WP_000645210.1 or WK7_RS02105 or WK7_RS05915 or WP_000061766.1 or WK7_RS17835 or WK7_RS20800 or WP_000234742.1 or WK7_RS16635 or WP_000646085.1

25. 3-Isopropylbut-3-enoyl-CoA thioesterase
   3-Isopropylbut-3-enoyl-CoA + H2O ⇌ 3-Isopropylbut-3-enoic acid + CoA + 2 H+  (cytosol)
   Genes: WK7_RS12890 or WK7_RS22255

26. 2-Ketocyclohexane-1-carboxyl-CoA Hydrolase
   2-Oxocyclohexane-1-carbonyl-CoA + H2O ⇌ 2 H+ + Pimeloyl-CoA  (cytosol)
   Genes: WK7_RS22255 or WK7_RS12890

27. ATP:5-methyldeoxycytidine-5-phosphate phosphotransferase
   ATP + Deoxy-5-methylcytidylate ⇌ 5-Methyldeoxycytidine diphosphate + ADP  (cytosol)
   Genes: WP_000224573.1

28. 3-Methylsalicylaldehyde: NAD+ Oxidoreductase
   H2O + 2-Hydroxy-3-methylbenzaldehyde + NAD+ ⇌ 3-Methylsalicylate + 2 H+ + NADH  (cytosol)
   Genes: WK7_RS06750 or WP_001289165.1 or WP_000799949.1

29. 1-Naphthaldehyde: NAD+ Oxidoreductase
   1-Naphthaldehyde + H2O + NAD+ ⇌ alpha-Naphthoic acid + 2 H+ + NADH  (cytosol)
   Genes: WK7_RS06750 or WP_000799949.1 or WP_001289165.1

30. 2-Naphthaldehyde: NAD+ Oxidoreductase
   2-Naphthaldehyde + H2O + NAD+ ⇌ beta-Naphthoic acid + 2 H+ + NADH  (cytosol)
   Genes: WK7_RS06750 or WP_000799949.1 or WP_001289165.1

31. Penicillin hydrolase
   H2O + Penicillin ⇌ H+ + Penicilloic acid  (cytosol)
   Genes: WK7_RS02755 or WK7_RS23975

32. Penicillin G Hydrolase
   H2O + Penicillin G → Benzylpenicilloic acid + H+  (cytosol)
   Genes: WK7_RS02755 or WK7_RS23975

33. 2-phenyl-1,3-propanediol monocarbamate:NAD+ oxidoreductase
   2-Phenyl-1,3-propanediol monocarbamate + NAD+ ⇌ 3-Carbamoyl-2-phenylpropionaldehyde + H+ + NADH  (cytosol)
   Genes: WK7_RS05915 or WK7_RS02105 or WP_000645210.1 or WK7_RS22370 or WP_001058819.1 or WP_000646085.1 or WP_000234742.1 or WK7_RS16635 or WK7_RS20800 or WP_000061766.1 or WK7_RS17835

34. trans-3-Chloro-2-propene-1-ol:NAD+ oxidoreductase
   NAD+ + trans-3-Chloro-2-propene-1-ol ⇌ H+ + NADH + trans-3-Chloroallyl aldehyde  (cytosol)
   Genes: WP_000646085.1 or WP_000234742.1 or WK7_RS16635 or WK7_RS20800 or WP_000061766.1 or WK7_RS17835 or WK7_RS05915 or WK7_RS02105 or WP_000645210.1 or WK7_RS22370 or WP_001058819.1

35. 6-thioinosine 5-monophosphate:NAD+ oxidoreductase
   6-Thioinosine 5-monophosphate + H2O + NAD+ ⇌ 6-Thioxanthine 5-monophosphate + H+ + NADH  (cytosol)
   Genes: WP_001296289.1

36. ATP:viomycin O-phosphotransferase
   ATP + Viomycin ⇌ ADP + H+ + O-Phosphoviomycin  (cytosol)
   Genes: WP_000002899.1 or WK7_RS03550

Genes: WP_001283510.1, WK7_RS11845, WK7_RS05915, WK7_RS02105, WP_000645210.1, WK7_RS22370, WP_001058819.1, WP_000646085.1, WP_000234742.1, WK7_RS16635, WK7_RS20800, WK7_RS17835, WP_000061766.1, WP_001289165.1, WP_000799949.1, WK7_RS06750, WP_001094476.1, WK7_RS10965, WP_001546093.1, WP_001296602.1, WK7_RS16700, WP_000187880.1, WK7_RS08545, WP_000281682.1, WK7_RS04850, WK7_RS02755, WK7_RS23975, WK7_RS21440, WK7_RS21510, WP_001173651.1, WK7_RS10045, WP_000808363.1, WP_000334229.1, WK7_RS12125, WP_001296288.1, WK7_RS11320, WK7_RS0124885, WK7_RS22270, WP_001013509.1, WK7_RS22255, WK7_RS12890, WP_000224573.1, WP_001296289.1, WP_000002899.1, WK7_RS03550

Subsystem: Xenobiotics metabolism